Nitrogen metabolism in an organism or community that the file does not name
Subsystem of bin20.mdl (vicru93/Community-scale-metabolic-modelling-in-AD), a genome-scale metabolic model of an organism or community that the file does not name. It holds 4 reactions and 8 genes.
The model file names no subsystems; reactions are grouped by the subsystem or pathway that their identifiers have in BiGG, VMH, KEGG or MetaCyc, so a group may be only a fragment of its pathway.

- NADH [cytosol] + H+ [cytosol] + 2 NO [extracellular space] => H2O [cytosol] + NAD [cytosol] + Nitrous oxide [extracellular space]. nitrous-oxide:NAD+ oxidoreductase (EC 1.7.1.14), encoded by Petrimonas_sp002356435.CDS.522_mRNA and Petrimonas_sp002356435.CDS.522. KEGG R02492; MetaNetX MNXR101954, MNXR134317.
- H+ + H2CO3 <=> H2O + CO2 in the cytosol. carbonate hydro-lyase (carbon-dioxide-forming) (EC 4.2.1.1), encoded by Petrimonas_sp002356435.CDS.2209_mRNA and Petrimonas_sp002356435.CDS.2209. Rhea 10751; KEGG R10092, R00132; MetaNetX MNXR138493, MNXR100482.
- H2O + NAD + NH3 <=> NADH + 2 H+ + Hydroxylamine in the cytosol. ammonia:NAD+ oxidoreductase (EC 1.7.1.10, 1.7.99.1), encoded by Petrimonas_sp002356435.CDS.2482 and Petrimonas_sp002356435.CDS.2481_mRNA and Petrimonas_sp002356435.CDS.2481 and Petrimonas_sp002356435.CDS.2482_mRNA. Rhea 20584; KEGG R00143; MetaNetX MNXR100556.
- 2 H+ + Carbamate => CO2 + NH3 in the cytosol. carbamate hydro-lyase (EC 3.5.1.110, 4.2.1.104), no gene assigned. Rhea 15650, 15652; KEGG R07316; MetaNetX MNXR96481.